KBase model GCF_000238215.1: Arginine and proline metabolism
Organism: Tannerella forsythia 92A2
11 reactions and 7 genes.
The model file names no subsystems; reactions are grouped by the subsystem or pathway that their identifiers have in BiGG, VMH, KEGG or MetaCyc, so a group may be only a fragment of its pathway.

reaction | equation | compartment | EC | gene rule | PMID
L-glutamate 5-semialdehyde dehydratase (spontaneous) | L-Glutamate5-semialdehyde -> H2O + H+ + 1-Pyrroline-5-carboxylate | cytosol | - | - | -
L-Proline:NAD+ 5-oxidoreductase | NADH + 2 H+ + 1-Pyrroline-5-carboxylate -> NAD + L-Proline | cytosol | 1.5.1.2 | - | -
N2-Acetyl-L-ornithine:2-oxoglutarate aminotransferase | 2-Oxoglutarate + N-Acetylornithine <-> L-Glutamate + 2-Acetamido-5-oxopentanoate | cytosol | 2.6.1.11 | BFO_RS07895 | -
N2-Acetyl-L-ornithine:L-glutamate N-acetyltransferase | L-Glutamate + N-Acetylornithine -> Ornithine + N-Acetyl-L-glutamate | cytosol | 2.3.1.35 | - | -
N2-Acetyl-L-ornithine amidohydrolase | H2O + N-Acetylornithine <-> Acetate + Ornithine | cytosol | 3.5.1.14, 3.5.1.16 | BFO_RS07120 | -
Carbamoyl-phosphate:L-ornithine carbamoyltransferase | Ornithine + Carbamoylphosphate -> Phosphate + H+ + Citrulline | cytosol | 2.1.3.3 | BFO_RS11520 | -
L-ornithine carboxy-lyase (putrescine-forming) | Ornithine + H+ -> CO2 + Putrescine | cytosol | 4.1.1.17 | - | -
ATP:N-acetyl-L-glutamate 5-phosphotransferase | ATP + N-Acetyl-L-glutamate <-> ADP + n-acetylglutamyl-phosphate | cytosol | 2.7.2.8 | argB [BFO_RS11635] | -
N-acetyl-L-glutamate-5-semialdehyde:NADP+ 5-oxidoreductase (phosphrylating) | NADPH + H+ + n-acetylglutamyl-phosphate -> NADP + Phosphate + 2-Acetamido-5-oxopentanoate | cytosol | 1.2.1.38 | argC [BFO_RS07900] | -
L-Glutamate 5-semialdehyde:NAD+ oxidoreductase | H2O + NAD + L-Glutamate5-semialdehyde -> NADH + L-Glutamate + 2 H+ | cytosol | 1.2.1.88, 1.5.1.12 | pruA [BFO_RS05910] | -
Agmatine iminohydrolase | H2O + Agmatine -> NH3 + N-Carbamoylputrescine | cytosol | 3.5.3.12 | BFO_RS10095 | -